Cardiolipin Biosynthesis CL(14:0/22:5(7Z,10Z,13Z,16Z,19Z)/16:0/20:2(11Z,14Z)) (SMP0221157)

Organism: Homo sapiens
Category: Metabolite Pathway / Metabolic

Reactions among these elements:
1. Dihydroxyacetone phosphate + NADH => Glycerol 3-phosphate + NAD; enzyme: Glycerol-3-phosphate dehydrogenase [NAD(+)], cytoplasmic (GPD1)
2. CDP-DG(14:0/18:1(9Z)) + Glycerol 3-phosphate => PGP(14:0/18:1(9Z)) + Cytidine monophosphate; enzyme: CDP-diacylglycerol--glycerol-3-phosphate 3-phosphatidyltransferase, mitochondrial
3. Tetradecanoyl-CoA  + Glycerol 3-phosphate => Coenzyme A + LysoPA(14:0/0:0); enzyme: Glycerol-3-phosphate acyltransferase (GPAM), glycerol-3-phosphate acyltransferase
4. LysoPA(14:0/0:0) + Oleoyl-CoA => Coenzyme A + PA(14:0/18:1(9Z)); enzyme: 1-Acyl-sn-glycerol-3-phosphate acyltransferase epsilon

Proteins:
Glycerol-3-phosphate dehydrogenase [NAD(+)], cytoplasmic (GPD1, P21695); 1-Acyl-sn-glycerol-3-phosphate acyltransferase epsilon (AGPAT5, Q9NUQ2); Phosphatidate cytidylyltransferase 2 (CDS2, O95674); CDP-diacylglycerol--glycerol-3-phosphate 3-phosphatidyltransferase, mitochondrial (PGS1, Q32NB8); Phosphatidylglycerophosphatase and protein-tyrosine phosphatase 1 (PTPMT1, Q8WUK0); Cardiolipin synthase (CRLS1, Q9UJA2); Glycerol-3-phosphate acyltransferase

Genes in the diagram:
GPAM

Metabolites:
CDP-DG(14:0/18:1(9Z)); Coenzyme A; Cytidine monophosphate; Cytidine triphosphate; Dihydroxyacetone phosphate; Glycerol 3-phosphate; Hydrogen Ion; LysoPA(14:0/0:0); NAD; NADH; Oleoyl-CoA; PA(14:0/18:1(9Z)); PG(16:0/16:0); PGP(14:0/18:1(9Z)); Phosphate; Pyrophosphate; Tetradecanoyl-CoA ; Water

Description:
Cardiolipin (CL) is an important component of the inner mitochondrial membrane where it constitutes about 20% of the total lipid composition. It is essential for the optimal function of numerous enzymes that are involved in mitochondrial energy metabolism (Wikipedia). Cardiolipin biosynthesis occurs mainly in the mitochondria, but there also exists an alternative synthesis route for CDP-diacylglycerol that takes place in the endoplasmic reticulum. This second route may supplement this pathway. All membrane-localized enzymes are coloured dark green in the image. First, dihydroxyacetone phosphate (or glycerone phosphate) from glycolysis is used by the cytosolic enzyme glycerol-3-phosphate dehydrogenase [NAD(+)] to synthesize sn-glycerol 3-phosphate. Second, the mitochondrial outer membrane enzyme glycerol-3-phosphate acyltransferase esterifies an acyl-group to the sn-1 position of sn-glycerol 3-phosphate to form 1-acyl-sn-glycerol 3-phosphate (lysophosphatidic acid or LPA). Third, the enzyme 1-acyl-sn-glycerol-3-phosphate acyltransferase converts LPA into phosphatidic acid (PA or 1,2-diacyl-sn-glycerol 3-phosphate) by esterifying an acyl-group to the sn-2 position of the glycerol backbone. PA is then transferred to the inner mitochondrial membrane to continue cardiolipin synthesis. Fourth, magnesium-dependent phosphatidate cytidylyltransferase catalyzes the conversion of PA into CDP-diacylglycerol. Fifth, CDP-diacylglycerol--glycerol-3-phosphate 3-phosphatidyltransferase synthesizes phosphatidylglycerophosphate (PGP). Sixth, phosphatidylglycerophosphatase and protein-tyrosine phosphatase dephosphorylates PGP to form phosphatidylglycerol (PG). Last, cardiolipin synthase catalyzes the synthesis of cardiolipin by transferring a phosphatidyl group from a second CDP-diacylglycerol to PG. It requires a divalent metal cation cofactor.

References:
PMID 16678169, PMID 21173190, PMID 22409430, PMID 18238778, PMID 24549054, PMID 7772607, PMID 14702039, PMID 17974005